One subsystem of model_3HP (SysBioChalmers/workshops), a genome-scale metabolic model of Saccharomyces cerevisiae S288C: 36 reactions and 38 genes.

1. alanyl-tRNA synthetase, EC 6.1.1.7
   ATP + L-alanine + tRNA(Ala) -> Ala-tRNA(Ala) + AMP + diphosphate  (cytoplasm)
   Genes: ALA1 [YOR335C]

2. amidase, EC 6.3.5.7
   4-guanidinobutanamide + H2O -> 4-guanidinobutanoic acid + ammonium  (cytoplasm)
   Genes: AMD2 [YDR242W] or HER2 [YMR293C]

3. arginyl-tRNA synthetase, EC 6.1.1.19
   ATP + L-arginine + tRNA(Arg) -> AMP + Arg-tRNA(Arg) + diphosphate  (cytoplasm)
   Genes: YDR341C

4. arginyl-tRNA synthetase, EC 6.1.1.19
   ATP + L-arginine + tRNA(Arg) -> AMP + Arg-tRNA(Arg) + diphosphate  (mitochondrion)
   Genes: MSR1 [YHR091C]

5. Asparaginyl-tRNA synthetase, EC 6.1.1.22
   ATP + L-asparagine + tRNA(Asn) -> AMP + Asn-tRNA(Asn) + diphosphate  (cytoplasm)
   Genes: DED81 [YHR019C]

6. asparaginyl-tRNA synthetase, miotchondrial, EC 6.1.1.22
   ATP + L-asparagine + tRNA(Asn) -> AMP + Asn-tRNA(Asn) + diphosphate  (mitochondrion)
   Genes: SLM5 [YCR024C]

7. Aspartyl-tRNA synthetase, EC 6.1.1.12
   ATP + L-aspartate + tRNA(Asp) -> AMP + Asp-tRNA(Asp) + diphosphate  (cytoplasm)
   Genes: DPS1 [YLL018C]

8. Aspartyl-tRNA synthetase, EC 6.1.1.12
   ATP + L-aspartate + tRNA(Asp) -> AMP + Asp-tRNA(Asp) + diphosphate  (mitochondrion)
   Genes: MSD1 [YPL104W]

9. cysteinyl-tRNA synthetase, EC 6.1.1.16
   ATP + L-cysteine + tRNA(Cys) -> AMP + Cys-tRNA(Cys) + diphosphate  (cytoplasm)
   Genes: CRS1 [YNL247W]

10. glutaminyl-tRNA synthetase, EC 6.1.1.18
   ATP + L-glutamine + tRNA(Gln) -> AMP + diphosphate + Gln-tRNA(Gln)  (cytoplasm)
   Genes: GLN4 [YOR168W]

11. glutamyl-tRNA synthetase, EC 6.1.1.17
   ATP + L-glutamate + tRNA(Glu) -> AMP + diphosphate + Glu-tRNA(Glu)  (cytoplasm)
   Genes: GUS1 [YGL245W]

12. glutamyl-tRNA synthetase, EC 6.1.1.17
   ATP + L-glutamate + tRNA(Glu) -> AMP + diphosphate + Glu-tRNA(Glu)  (mitochondrion)
   Genes: MSE1 [YOL033W]

13. glycyl-tRNA synthetase, EC 6.1.1.14
   ATP + L-glycine + tRNA(Gly) -> AMP + diphosphate + Gly-tRNA(Gly)  (cytoplasm)
   Genes: GRS1 [YBR121C] or GRS2 [YPR081C]

14. histidyl-tRNA synthetase, EC 6.1.1.21
   ATP + L-histidine + tRNA(His) -> AMP + diphosphate + His-tRNA(His)  (cytoplasm)
   Genes: HTS1 [YPR033C]

15. histidyl-tRNA synthetase, EC 6.1.1.21
   ATP + L-histidine + tRNA(His) -> AMP + diphosphate + His-tRNA(His)  (mitochondrion)
   Genes: HTS1 [YPR033C]

16. isoleucyl-tRNA synthetase, EC 6.1.1.5
   ATP + L-isoleucine + tRNA(Ile) -> AMP + diphosphate + Ile-tRNA(Ile)  (cytoplasm)
   Genes: ILS1 [YBL076C]

17. isoleucyl-tRNA synthetase, EC 6.1.1.5
   ATP + L-isoleucine + tRNA(Ile) -> AMP + diphosphate + Ile-tRNA(Ile)  (mitochondrion)
   Genes: ISM1 [YPL040C]

18. leucyl-tRNA synthetase, EC 6.1.1.4
   ATP + L-leucine + tRNA(Leu) -> AMP + diphosphate + Leu-tRNA(Leu)  (cytoplasm)
   Genes: CDC60 [YPL160W]

19. leucyl-tRNA synthetase, EC 6.1.1.4
   ATP + L-leucine + tRNA(Leu) -> AMP + diphosphate + Leu-tRNA(Leu)  (mitochondrion)
   Genes: NAM2 [YLR382C]

20. lysyl-tRNA synthetase, EC 6.1.1.6
   ATP + L-lysine + tRNA(Lys) -> AMP + diphosphate + Lys-tRNA(Lys)  (cytoplasm)
   Genes: KRS1 [YDR037W]

21. lysyl-tRNA synthetase, EC 6.1.1.6
   ATP + L-lysine + tRNA(Lys) -> AMP + diphosphate + Lys-tRNA(Lys)  (mitochondrion)
   Genes: MSK1 [YNL073W]

22. methionyl-tRNA synthetase, EC 6.1.1.10
   ATP + L-methionine + tRNA(Met) -> AMP + diphosphate + Met-tRNA(Met)  (cytoplasm)
   Genes: MES1 [YGR264C]

23. methionyl-tRNA synthetase, EC 6.1.1.10
   ATP + L-methionine + tRNA(Met) -> AMP + diphosphate + Met-tRNA(Met)  (mitochondrion)
   Genes: MSM1 [YGR171C]

24. methionyl-tRNA formyltransferase, EC 2.1.2.9
   10-formyl-THF + Met-tRNA(Met) -> fMet-tRNA(fMet) + H+ + THF  (mitochondrion)
   Genes: FMT1 [YBL013W]

25. phenylalanyl-tRNA synthetase, EC 6.1.1.20
   ATP + L-phenylalanine + tRNA(Phe) -> AMP + diphosphate + Phe-tRNA(Phe)  (cytoplasm)
   Genes: FRS2 [YFL022C] and FRS1 [YLR060W]

26. phenylalanyl-tRNA synthetase, EC 6.1.1.20
   ATP + L-phenylalanine + tRNA(Phe) -> AMP + diphosphate + Phe-tRNA(Phe)  (mitochondrion)
   Genes: MSF1 [YPR047W]

27. prolyl-tRNA synthetase, EC 6.1.1.15
   ATP + L-proline + tRNA(Pro) -> AMP + diphosphate + H+ + Pro-tRNA(Pro)  (cytoplasm)
   Genes: YHR020W

28. seryl-tRNA synthetase, EC 6.1.1.11
   ATP + L-serine + tRNA(Ser) -> AMP + diphosphate + Ser-tRNA(Ser)  (cytoplasm)
   Genes: SES1 [YDR023W] or DIA4 [YHR011W]

29. threonyl-tRNA synthetase, EC 6.1.1.3
   ATP + L-threonine + tRNA(Thr) -> AMP + diphosphate + Thr-tRNA(Thr)  (cytoplasm)
   Genes: THS1 [YIL078W]

30. threonyl-tRNA synthetase, EC 6.1.1.3
   ATP + L-threonine + tRNA(Thr) -> AMP + diphosphate + Thr-tRNA(Thr)  (mitochondrion)
   Genes: MST1 [YKL194C]

31. tryptophanyl-tRNA synthetase, EC 6.1.1.2
   ATP + L-tryptophan + tRNA(Trp) -> AMP + diphosphate + Trp-tRNA(Trp)  (cytoplasm)
   Genes: WRS1 [YOL097C]

32. tryptophanyl-tRNA synthetase, EC 6.1.1.2
   ATP + L-tryptophan + tRNA(Trp) -> AMP + diphosphate + Trp-tRNA(Trp)  (mitochondrion)
   Genes: MSW1 [YDR268W]

33. tyrosyl-tRNA synthetase, EC 6.1.1.1
   ATP + L-tyrosine + tRNA(Tyr) -> AMP + diphosphate + Tyr-tRNA(Tyr)  (cytoplasm)
   Genes: TYS1 [YGR185C]

34. tyrosyl-tRNA synthetase, EC 6.1.1.1
   ATP + L-tyrosine + tRNA(Tyr) -> AMP + diphosphate + Tyr-tRNA(Tyr)  (mitochondrion)
   Genes: MSY1 [YPL097W]

35. valyl-tRNA synthetase, EC 6.1.1.9
   ATP + L-valine + tRNA(Val) -> AMP + diphosphate + Val-tRNA(Val)  (cytoplasm)
   Genes: VAS1 [YGR094W]

36. valyl-tRNA synthetase, EC 6.1.1.9
   ATP + L-valine + tRNA(Val) -> AMP + diphosphate + Val-tRNA(Val)  (mitochondrion)
   Genes: VAS1 [YGR094W]

Subsystem: Aminoacyl-tRNA biosynthesis